Lactobacillus rhamnosus HN001 (Tjmoutinho/Lactobacillus): Galactose metabolism
Organism: Lacticaseibacillus rhamnosus HN001
17 reactions and 28 genes.
The model file names no subsystems; reactions are grouped by the subsystem or pathway that their identifiers have in BiGG, VMH, KEGG or MetaCyc, so a group may be only a fragment of its pathway.

- D-Galactonate → H2O + 2-Dehydro-3-deoxy-D-galactonate in the cytosol. D-Galactonate hydro-lyase (EC 4.2.1.6), encoded by 486408_._6_._peg_._1845 or 486408_._6_._peg_._1845.
- UDP-glucose ⇌ UDP-galactose in the cytosol. UDPglucose 4-epimerase (EC 5.1.3.2), encoded by 486408_._6_._peg_._110 or 486408_._6_._peg_._2154.
- UDP-galactose ⇌ UDP-D-galacto-1,4-furanose in the cytosol. UDP-D-galactopyranose furanomutase (EC 5.4.99.9), encoded by 486408_._6_._peg_._1715.
- UTP + D-Galactose 1-phosphate ⇌ PPi + UDP-galactose in the cytosol. UTP:alpha-D-galactose-1-phosphate uridylyltransferase (EC 2.7.7.10), encoded by 486408_._6_._peg_._109.
- H2O + Stachyose → Galactose + Melitose in the cytosol. a-galactosidase (stachyose) (EC 3.2.1.22), encoded by 486408_._6_._peg_._1688 or 486408_._6_._peg_._480.
- H2O + Melibiose ⇌ D-Glucose + Galactose in the cytosol. melibiose galactohydrolase (EC 3.2.1.22), encoded by 486408_._6_._peg_._1688 or 486408_._6_._peg_._480.
- ATP + Galactose ⇌ ADP + H+ + D-Galactose 1-phosphate in the cytosol. ATP:D-galactose 1-phosphotransferase (EC 2.7.1.6), encoded by 486408_._6_._peg_._111.
- H2O + Melitose → Sucrose + Galactose in the cytosol. Raffinose galactohydrolase (EC 3.2.1.22), encoded by 486408_._6_._peg_._1688 or 486408_._6_._peg_._480.
- H2O + Sucrose → D-Glucose + D-Fructose in the cytosol. sucrose glucohydrolase (EC 3.2.1.10, 3.2.1.20, 3.2.1.48), encoded by (486408_._6_._peg_._1874 or 486408_._6_._peg_._844) or 486408_._6_._peg_._1856 or (486408_._6_._peg_._1833 or 486408_._6_._peg_._2419 or 486408_._6_._peg_._2534).
- H2O + Lactose-6-phosphate → beta-D-Glucose + 6-Phospho-D-galactose in the cytosol. Lactose 6-phosphate 6-phosphogalactohydrolase (EC 3.2.1.85), encoded by 486408_._6_._peg_._113 or 486408_._6_._peg_._18.
- 6-Phospho-D-galactose ⇌ D-Tagatose 6-phosphate in the cytosol. D-Galactose 6-phosphate ketol-isomerase (EC 5.3.1.26), encoded by 486408_._6_._peg_._94 or 486408_._6_._peg_._95.
- UTP + D-Tagatose 6-phosphate ⇌ UDP + H+ + D-Tagatose 1,6-biphosphate in the cytosol. UTP:D-Tagatose 6-phosphate 1-phosphotransferase (EC 2.7.1.11), encoded by 486408_._6_._peg_._682.
- CTP + D-Tagatose 6-phosphate ⇌ H+ + CDP + D-Tagatose 1,6-biphosphate in the cytosol. CTP:D-Tagatose 6-phosphate 1-phosphotransferase (EC 2.7.1.11), encoded by 486408_._6_._peg_._682.
- ATP + D-Tagatose 6-phosphate ⇌ ADP + H+ + D-Tagatose 1,6-biphosphate in the cytosol. ATP:D-tagatose-6-phosphate 1-phosphotransferase (EC 2.7.1.11, 2.7.1.144, 2.7.1.56), encoded by ((486408_._6_._peg_._2355 or 486408_._6_._peg_._2627 or 486408_._6_._peg_._97) and 486408_._6_._peg_._1830) or 486408_._6_._peg_._1816 or 486408_._6_._peg_._682 or 486408_._6_._peg_._111.
- ITP + D-Tagatose 6-phosphate ⇌ H+ + IDP + D-Tagatose 1,6-biphosphate in the cytosol. ITP:D-Tagatose 6-phosphate 1-phosphotransferase (EC 2.7.1.11), encoded by 486408_._6_._peg_._682.
- D-Tagatose 1,6-biphosphate ⇌ Glycerone-phosphate + Glyceraldehyde3-phosphate in the cytosol. D-tagatose 1,6-bisphosphate D-glyceraldehyde-3-phosphate-lyase (glycerone-phosphate-forming) (EC 4.1.2.40), encoded by 486408_._6_._peg_._742 or 486408_._6_._peg_._747 or 486408_._6_._peg_._96 or 486408_._6_._peg_._984.
- H2O + Manninotriose → Galactose + Melibiose in the cytosol. rxn03838 (EC 3.2.1.22), encoded by 486408_._6_._peg_._1688 or 486408_._6_._peg_._480.

Genes: 486408_._6_._peg_._682, 486408_._6_._peg_._2355, 486408_._6_._peg_._2627, 486408_._6_._peg_._97, 486408_._6_._peg_._1830, 486408_._6_._peg_._1816, 486408_._6_._peg_._111, 486408_._6_._peg_._1845, 486408_._6_._peg_._110, 486408_._6_._peg_._2154, 486408_._6_._peg_._742, 486408_._6_._peg_._747, 486408_._6_._peg_._96, 486408_._6_._peg_._984, 486408_._6_._peg_._1874, 486408_._6_._peg_._844, 486408_._6_._peg_._1856, 486408_._6_._peg_._1833, 486408_._6_._peg_._2419, 486408_._6_._peg_._2534, 486408_._6_._peg_._1715, 486408_._6_._peg_._94, 486408_._6_._peg_._95, 486408_._6_._peg_._1688, 486408_._6_._peg_._480, 486408_._6_._peg_._109, 486408_._6_._peg_._113, 486408_._6_._peg_._18